AGORA2 Escherichia coli PA32: Fatty acid oxidation
Organism: Escherichia coli PA32
10 reactions and 10 genes.

reaction | equation | compartment | EC | gene rule | PMID
acetyl-CoA C-acyltransferase (butanoyl-CoA) (r) | Acetyl-CoA + Butanoyl-CoA <-> 3-Oxohexanoyl-CoA + CoA | cytosol | 2.3.1.16 | (ECPA32_RS02680 or ECPA32_RS10335) or (ECPA32_RS02680 or ECPA32_RS10335 or ECPA32_RS07815) | -
acetyl-CoA C-acyltransferase (hexanoyl-CoA) (r) | Acetyl-CoA + Hexanoyl-CoA (n-C6:0CoA) <-> 3-Oxooctanoyl-CoA + CoA | cytosol | 2.3.1.16 | ECPA32_RS10335 or ECPA32_RS02680 | -
acetyl-CoA C-acyltransferase (octanoyl-CoA) (r) | Acetyl-CoA + Octanoyl-CoA (n-C8:0CoA) <-> 3-Oxodecanoyl-CoA + CoA | cytosol | 2.3.1.16 | ECPA32_RS10335 or ECPA32_RS02680 | -
acetyl-CoA C-acyltransferase (decanoyl-CoA) (r) | Acetyl-CoA + Decanoyl-CoA (n-C10:0CoA) <-> 3-Oxododecanoyl-CoA + CoA | cytosol | 2.3.1.16 | ECPA32_RS02680 or ECPA32_RS10335 | -
acetyl-CoA C-acyltransferase (dodecanoyl-CoA) (r) | Acetyl-CoA + Dodecanoyl-CoA (n-C12:0CoA) <-> 3-Oxotetradecanoyl-CoA + CoA | cytosol | 2.3.1.16 | ECPA32_RS02680 or ECPA32_RS10335 | -
acetyl-CoA C-acyltransferase (tetradecanoyl-CoA) (r) | Acetyl-CoA + Tetradecanoyl-CoA (n-C14:0CoA) <-> 3-oxopalmitoyl-CoA(4-) + CoA | cytosol | 2.3.1.16 | ECPA32_RS02680 or ECPA32_RS10335 | -
Acetyl Coenzyme A Acp Transacylase | acyl carrier protein + Acetyl-CoA <-> Acetyl-ACP + CoA | cytosol | 2.3.1.38 | (ECPA32_RS18620 or ECPA32_RS17865) and ECPA32_RS17885 | -
Butyrobetainyl-CoA conversion to crotonobetainyl-CoA | gamma-butyrobetainyl-CoA + NAD+ <-> crotonobetainyl-CoA + H+ + NADH | cytosol | - | - | -
crotonobetainyl-CoA: carnitine CoA transferase | L-Carnitine + crotonobetainyl-CoA <-> L-Carnitinyl-CoA + crotonobetaine | cytosol | 2.8.3.21 | ECPA32_RS24140 | -
Malonyl Coenzyme A-Acp Transacylase | acyl carrier protein + Malonyl-CoA <-> CoA + Malonyl-[acyl-carrier protein] | cytosol | 2.3.1.85 | ECPA32_RS18615 or ECPA32_RS30035 or ECPA32_RS17880 | -